Pathway: Fatty acid metabolism - Myroides odoratimimus
KEGG pathway mod01212
Organism: Myroides odoratimimus (Prokaryotes > Bacteria > Bacteroidota > Myroides)
Derived from the reference map by orthology, which does not show that the pathway is active here.
Class: Pathway map

[Fatty acid biosynthesis, elongation (module M00083, complete in this genome)]
1) Acetyl-[acyl-carrier protein] + Malonyl-[acyl-carrier protein] => Acetoacetyl-[acp]. Acetyl-[acyl-carrier protein] + Malonyl-[acyl-carrier protein] <=> Acetoacetyl-[acp] + CO2 + Acyl-carrier protein (R04355, EC 2.3.1.179, 2.3.1.41). Catalysed by 3-oxoacyl-[acyl-carrier-protein] synthase I: AS202_05555; 3-oxoacyl-[acyl-carrier-protein] synthase II: AS202_04600, AS202_05475, AS202_05480, AS202_17075.
2) Acetoacetyl-[acp] => (3R)-3-Hydroxybutanoyl-[acyl-carrier protein]. (3R)-3-Hydroxybutanoyl-[acyl-carrier protein] + NADP+ <=> Acetoacetyl-[acp] + NADPH + H+ (R04533, EC 1.1.1.100). Catalysed by 3-oxoacyl-[acyl-carrier protein] reductase: AS202_05560, AS202_19090.
3) (3R)-3-Hydroxybutanoyl-[acyl-carrier protein] => But-2-enoyl-[acyl-carrier protein]. (3R)-3-Hydroxybutanoyl-[acyl-carrier protein] <=> But-2-enoyl-[acyl-carrier protein] + H2O (R04428, EC 4.2.1.59). Catalysed by 3-hydroxyacyl-[acyl-carrier-protein] dehydratase: AS202_05445; UDP-3-O-[3-hydroxymyristoyl] N-acetylglucosamine deacetylase / 3-hydroxyacyl-[acyl-carrier-protein] dehydratase: AS202_14030.
4) But-2-enoyl-[acyl-carrier protein] => Butyryl-[acp]. Butyryl-[acp] + NAD+ <=> But-2-enoyl-[acyl-carrier protein] + NADH + H+ (R04429, EC 1.3.1.9). Catalysed by enoyl-[acyl-carrier protein] reductase / trans-2-enoyl-CoA reductase (NAD+): AS202_00390; enoyl-[acyl-carrier protein] reductase II: AS202_19530.
5) Butyryl-[acp] + Malonyl-[acyl-carrier protein] => 3-Oxohexanoyl-[acp]. Butyryl-[acp] + Malonyl-[acyl-carrier protein] <=> 3-Oxohexanoyl-[acp] + CO2 + Acyl-carrier protein (R04952, EC 2.3.1.179, 2.3.1.41). Catalysed by 3-oxoacyl-[acyl-carrier-protein] synthase I: AS202_05555; 3-oxoacyl-[acyl-carrier-protein] synthase II: AS202_04600, AS202_05475, AS202_05480, AS202_17075.
6) 3-Oxohexanoyl-[acp] => (3R)-3-Hydroxyhexanoyl-[acyl-carrier protein]. (3R)-3-Hydroxyhexanoyl-[acyl-carrier protein] + NADP+ <=> 3-Oxohexanoyl-[acp] + NADPH + H+ (R04953, EC 1.1.1.100). Catalysed by 3-oxoacyl-[acyl-carrier protein] reductase: AS202_05560, AS202_19090.
7) (3R)-3-Hydroxyhexanoyl-[acyl-carrier protein] => trans-Hex-2-enoyl-[acp]. (3R)-3-Hydroxyhexanoyl-[acyl-carrier protein] <=> trans-Hex-2-enoyl-[acp] + H2O (R04954, EC 4.2.1.59). Catalysed by 3-hydroxyacyl-[acyl-carrier-protein] dehydratase: AS202_05445; UDP-3-O-[3-hydroxymyristoyl] N-acetylglucosamine deacetylase / 3-hydroxyacyl-[acyl-carrier-protein] dehydratase: AS202_14030.
8) trans-Hex-2-enoyl-[acp] => Hexanoyl-[acp]. Hexanoyl-[acp] + NAD+ <=> trans-Hex-2-enoyl-[acp] + NADH + H+ (R04955, EC 1.3.1.9). Catalysed by enoyl-[acyl-carrier protein] reductase / trans-2-enoyl-CoA reductase (NAD+): AS202_00390; enoyl-[acyl-carrier protein] reductase II: AS202_19530.
9) Hexanoyl-[acp] + Malonyl-[acyl-carrier protein] => 3-Oxooctanoyl-[acp]. Hexanoyl-[acp] + Malonyl-[acyl-carrier protein] <=> 3-Oxooctanoyl-[acp] + CO2 + Acyl-carrier protein (R04957, EC 2.3.1.179, 2.3.1.41). Catalysed by 3-oxoacyl-[acyl-carrier-protein] synthase I: AS202_05555; 3-oxoacyl-[acyl-carrier-protein] synthase II: AS202_04600, AS202_05475, AS202_05480, AS202_17075.
10) 3-Oxooctanoyl-[acp] => (3R)-3-Hydroxyoctanoyl-[acyl-carrier protein]. (3R)-3-Hydroxyoctanoyl-[acyl-carrier protein] + NADP+ <=> 3-Oxooctanoyl-[acp] + NADPH + H+ (R04536, EC 1.1.1.100). Catalysed by 3-oxoacyl-[acyl-carrier protein] reductase: AS202_05560, AS202_19090.
11) (3R)-3-Hydroxyoctanoyl-[acyl-carrier protein] => trans-Oct-2-enoyl-[acp]. (3R)-3-Hydroxyoctanoyl-[acyl-carrier protein] <=> trans-Oct-2-enoyl-[acp] + H2O (R04537, EC 4.2.1.59). Catalysed by 3-hydroxyacyl-[acyl-carrier-protein] dehydratase: AS202_05445; UDP-3-O-[3-hydroxymyristoyl] N-acetylglucosamine deacetylase / 3-hydroxyacyl-[acyl-carrier-protein] dehydratase: AS202_14030.
12) trans-Oct-2-enoyl-[acp] => Octanoyl-[acp]. Octanoyl-[acp] + NAD+ <=> trans-Oct-2-enoyl-[acp] + NADH + H+ (R04958, EC 1.3.1.9). Catalysed by enoyl-[acyl-carrier protein] reductase / trans-2-enoyl-CoA reductase (NAD+): AS202_00390; enoyl-[acyl-carrier protein] reductase II: AS202_19530.
13) Octanoyl-[acp] + Malonyl-[acyl-carrier protein] => 3-Oxodecanoyl-[acp]. Octanoyl-[acp] + Malonyl-[acyl-carrier protein] <=> 3-Oxodecanoyl-[acp] + CO2 + Acyl-carrier protein (R04960, EC 2.3.1.179, 2.3.1.41). Catalysed by 3-oxoacyl-[acyl-carrier-protein] synthase I: AS202_05555; 3-oxoacyl-[acyl-carrier-protein] synthase II: AS202_04600, AS202_05475, AS202_05480, AS202_17075.
14) 3-Oxodecanoyl-[acp] => (3R)-3-Hydroxydecanoyl-[acyl-carrier protein]. (3R)-3-Hydroxydecanoyl-[acyl-carrier protein] + NADP+ <=> 3-Oxodecanoyl-[acp] + NADPH (R04534, EC 1.1.1.100). Catalysed by 3-oxoacyl-[acyl-carrier protein] reductase: AS202_05560, AS202_19090.
15) (3R)-3-Hydroxydecanoyl-[acyl-carrier protein] => trans-Dec-2-enoyl-[acp]. (3R)-3-Hydroxydecanoyl-[acyl-carrier protein] <=> trans-Dec-2-enoyl-[acp] + H2O (R04535, EC 4.2.1.59). Catalysed by 3-hydroxyacyl-[acyl-carrier-protein] dehydratase: AS202_05445; UDP-3-O-[3-hydroxymyristoyl] N-acetylglucosamine deacetylase / 3-hydroxyacyl-[acyl-carrier-protein] dehydratase: AS202_14030.
16) trans-Dec-2-enoyl-[acp] => Decanoyl-[acp]. Decanoyl-[acp] + NAD+ <=> trans-Dec-2-enoyl-[acp] + NADH + H+ (R04961, EC 1.3.1.9). Catalysed by enoyl-[acyl-carrier protein] reductase / trans-2-enoyl-CoA reductase (NAD+): AS202_00390; enoyl-[acyl-carrier protein] reductase II: AS202_19530.
17) Decanoyl-[acp] + Malonyl-[acyl-carrier protein] => 3-Oxododecanoyl-[acp]. Decanoyl-[acp] + Malonyl-[acyl-carrier protein] <=> 3-Oxododecanoyl-[acp] + CO2 + Acyl-carrier protein (R04963, EC 2.3.1.179, 2.3.1.41). Catalysed by 3-oxoacyl-[acyl-carrier-protein] synthase I: AS202_05555; 3-oxoacyl-[acyl-carrier-protein] synthase II: AS202_04600, AS202_05475, AS202_05480, AS202_17075.
18) 3-Oxododecanoyl-[acp] => (3R)-3-Hydroxydodecanoyl-[acyl-carrier protein]. (3R)-3-Hydroxydodecanoyl-[acyl-carrier protein] + NADP+ <=> 3-Oxododecanoyl-[acp] + NADPH + H+ (R04964, EC 1.1.1.100). Catalysed by 3-oxoacyl-[acyl-carrier protein] reductase: AS202_05560, AS202_19090.
19) (3R)-3-Hydroxydodecanoyl-[acyl-carrier protein] => trans-Dodec-2-enoyl-[acp]. (3R)-3-Hydroxydodecanoyl-[acyl-carrier protein] <=> trans-Dodec-2-enoyl-[acp] + H2O (R04965, EC 4.2.1.59). Catalysed by 3-hydroxyacyl-[acyl-carrier-protein] dehydratase: AS202_05445; UDP-3-O-[3-hydroxymyristoyl] N-acetylglucosamine deacetylase / 3-hydroxyacyl-[acyl-carrier-protein] dehydratase: AS202_14030.
20) trans-Dodec-2-enoyl-[acp] => Dodecanoyl-[acyl-carrier protein]. Dodecanoyl-[acyl-carrier protein] + NAD+ <=> trans-Dodec-2-enoyl-[acp] + NADH + H+ (R04724, EC 1.3.1.9). Catalysed by enoyl-[acyl-carrier protein] reductase / trans-2-enoyl-CoA reductase (NAD+): AS202_00390; enoyl-[acyl-carrier protein] reductase II: AS202_19530.
21) Dodecanoyl-[acyl-carrier protein] + Malonyl-[acyl-carrier protein] => 3-Oxotetradecanoyl-[acp]. Dodecanoyl-[acyl-carrier protein] + Malonyl-[acyl-carrier protein] <=> 3-Oxotetradecanoyl-[acp] + CO2 + Acyl-carrier protein (R04726, EC 2.3.1.179, 2.3.1.41). Catalysed by 3-oxoacyl-[acyl-carrier-protein] synthase I: AS202_05555; 3-oxoacyl-[acyl-carrier-protein] synthase II: AS202_04600, AS202_05475, AS202_05480, AS202_17075.
22) 3-Oxotetradecanoyl-[acp] => (3R)-3-Hydroxytetradecanoyl-[acyl-carrier protein]. (3R)-3-Hydroxytetradecanoyl-[acyl-carrier protein] + NADP+ <=> 3-Oxotetradecanoyl-[acp] + NADPH + H+ (R04566, EC 1.1.1.100). Catalysed by 3-oxoacyl-[acyl-carrier protein] reductase: AS202_05560, AS202_19090.
23) (3R)-3-Hydroxytetradecanoyl-[acyl-carrier protein] => trans-Tetradec-2-enoyl-[acp]. (3R)-3-Hydroxytetradecanoyl-[acyl-carrier protein] <=> trans-Tetradec-2-enoyl-[acp] + H2O (R04568, EC 4.2.1.59). Catalysed by 3-hydroxyacyl-[acyl-carrier-protein] dehydratase: AS202_05445; UDP-3-O-[3-hydroxymyristoyl] N-acetylglucosamine deacetylase / 3-hydroxyacyl-[acyl-carrier-protein] dehydratase: AS202_14030.
24) trans-Tetradec-2-enoyl-[acp] => Tetradecanoyl-[acp]. Tetradecanoyl-[acp] + NAD+ <=> trans-Tetradec-2-enoyl-[acp] + NADH + H+ (R04966, EC 1.3.1.9). Catalysed by enoyl-[acyl-carrier protein] reductase / trans-2-enoyl-CoA reductase (NAD+): AS202_00390; enoyl-[acyl-carrier protein] reductase II: AS202_19530.
25) Tetradecanoyl-[acp] + Malonyl-[acyl-carrier protein] => 3-Oxohexadecanoyl-[acp]. Tetradecanoyl-[acp] + Malonyl-[acyl-carrier protein] <=> 3-Oxohexadecanoyl-[acp] + CO2 + Acyl-carrier protein (R04968, EC 2.3.1.179, 2.3.1.41). Catalysed by 3-oxoacyl-[acyl-carrier-protein] synthase I: AS202_05555; 3-oxoacyl-[acyl-carrier-protein] synthase II: AS202_04600, AS202_05475, AS202_05480, AS202_17075.
26) 3-Oxohexadecanoyl-[acp] => (3R)-3-Hydroxypalmitoyl-[acyl-carrier protein]. (3R)-3-Hydroxypalmitoyl-[acyl-carrier protein] + NADP+ <=> 3-Oxohexadecanoyl-[acp] + NADPH + H+ (R04543, EC 1.1.1.100). Catalysed by 3-oxoacyl-[acyl-carrier protein] reductase: AS202_05560, AS202_19090.
27) (3R)-3-Hydroxypalmitoyl-[acyl-carrier protein] => trans-Hexadec-2-enoyl-[acp]. (3R)-3-Hydroxypalmitoyl-[acyl-carrier protein] <=> trans-Hexadec-2-enoyl-[acp] + H2O (R04544, EC 4.2.1.59). Catalysed by 3-hydroxyacyl-[acyl-carrier-protein] dehydratase: AS202_05445; UDP-3-O-[3-hydroxymyristoyl] N-acetylglucosamine deacetylase / 3-hydroxyacyl-[acyl-carrier-protein] dehydratase: AS202_14030.
28) trans-Hexadec-2-enoyl-[acp] => Hexadecanoyl-[acp]. Hexadecanoyl-[acp] + NAD+ <=> trans-Hexadec-2-enoyl-[acp] + NADH + H+ (R04969, EC 1.3.1.9). Catalysed by enoyl-[acyl-carrier protein] reductase / trans-2-enoyl-CoA reductase (NAD+): AS202_00390; enoyl-[acyl-carrier protein] reductase II: AS202_19530.

[Fatty acid biosynthesis, initiation (module M00082, complete in this genome)]
1) Acetyl-CoA => Malonyl-CoA. ATP + Acetyl-CoA + HCO3- <=> ADP + Orthophosphate + Malonyl-CoA (R00742, EC 6.4.1.2). Catalysed by acetyl-CoA carboxylase, biotin carboxylase subunit: AS202_06610; acetyl-CoA carboxylase carboxyl transferase subunit alpha: AS202_00770; acetyl-CoA carboxylase carboxyl transferase subunit beta: AS202_08715; acetyl-CoA carboxylase biotin carboxyl carrier protein: AS202_06615.
2) Malonyl-CoA => Malonyl-[acyl-carrier protein]. Malonyl-CoA + Acyl-carrier protein <=> CoA + Malonyl-[acyl-carrier protein] (R01626, EC 2.3.1.39). Catalysed by [acyl-carrier-protein] S-malonyltransferase: AS202_08630.
3) From the substrate of step 1: Acetyl-CoA => Acetyl-[acyl-carrier protein]. Reaction R01624. No gene is listed for this step.
4) Acetyl-[acyl-carrier protein] + Malonyl-[acyl-carrier protein] => Acetoacetyl-[acp]. Reaction R04355 (AS202_05555, AS202_04600, AS202_05475, AS202_05480, AS202_17075), as in step 1 of module M00083.
* Alternative to steps 3-4: Acetyl-CoA + Malonyl-[acyl-carrier protein] => Acetoacetyl-[acp]. Acetyl-CoA + Malonyl-[acyl-carrier protein] <=> Acetoacetyl-[acp] + CoA + CO2 (R10707, EC 2.3.1.180). Catalysed by 3-oxoacyl-[acyl-carrier-protein] synthase III: AS202_02730, AS202_05535, AS202_06620, AS202_07890, AS202_11035, AS202_12990.

[Further reactions]
* (S)-3-Hydroxyhexadecanoyl-CoA <=> 3-Oxopalmitoyl-CoA. (S)-3-Hydroxyhexadecanoyl-CoA + NAD+ <=> 3-Oxopalmitoyl-CoA + NADH + H+ (R04737, EC 1.1.1.35). Catalysed by 3-hydroxyacyl-CoA dehydrogenase: AS202_12945.
* 3-Oxopalmitoyl-CoA <=> Tetradecanoyl-CoA + Acetyl-CoA. Tetradecanoyl-CoA + Acetyl-CoA <=> CoA + 3-Oxopalmitoyl-CoA (R03991, EC 2.3.1.16). Catalysed by acetyl-CoA acyltransferase: AS202_12940.
* (S)-3-Hydroxytetradecanoyl-CoA <=> 3-Oxotetradecanoyl-CoA. (S)-3-Hydroxytetradecanoyl-CoA + NAD+ <=> 3-Oxotetradecanoyl-CoA + NADH (R04739, EC 1.1.1.35). Catalysed by 3-hydroxyacyl-CoA dehydrogenase: AS202_12945.
* 3-Oxotetradecanoyl-CoA <=> Lauroyl-CoA + Acetyl-CoA. Lauroyl-CoA + Acetyl-CoA <=> CoA + 3-Oxotetradecanoyl-CoA (R03858, EC 2.3.1.16). Catalysed by acetyl-CoA acyltransferase: AS202_12940.
* (S)-3-Hydroxydodecanoyl-CoA <=> 3-Oxododecanoyl-CoA. (S)-3-Hydroxydodecanoyl-CoA + NAD+ <=> 3-Oxododecanoyl-CoA + NADH + H+ (R04741, EC 1.1.1.35). Catalysed by 3-hydroxyacyl-CoA dehydrogenase: AS202_12945.
* 3-Oxododecanoyl-CoA <=> Decanoyl-CoA + Acetyl-CoA. Decanoyl-CoA + Acetyl-CoA <=> CoA + 3-Oxododecanoyl-CoA (R04742, EC 2.3.1.16). Catalysed by acetyl-CoA acyltransferase: AS202_12940.
* (S)-Hydroxydecanoyl-CoA <=> 3-Oxodecanoyl-CoA. (S)-Hydroxydecanoyl-CoA + NAD+ <=> 3-Oxodecanoyl-CoA + NADH + H+ (R04743, EC 1.1.1.35). Catalysed by 3-hydroxyacyl-CoA dehydrogenase: AS202_12945.
* 3-Oxodecanoyl-CoA <=> Octanoyl-CoA + Acetyl-CoA. Octanoyl-CoA + Acetyl-CoA <=> CoA + 3-Oxodecanoyl-CoA (R03778, EC 2.3.1.16). Catalysed by acetyl-CoA acyltransferase: AS202_12940.
* (S)-3-Hydroxyoctanoyl-CoA <=> 3-Oxooctanoyl-CoA. (S)-3-Hydroxyoctanoyl-CoA + NAD+ <=> 3-Oxooctanoyl-CoA + NADH + H+ (R04745, EC 1.1.1.35). Catalysed by 3-hydroxyacyl-CoA dehydrogenase: AS202_12945.
* 3-Oxooctanoyl-CoA <=> Hexanoyl-CoA + Acetyl-CoA. Hexanoyl-CoA + Acetyl-CoA <=> CoA + 3-Oxooctanoyl-CoA (R04747, EC 2.3.1.16). Catalysed by acetyl-CoA acyltransferase: AS202_12940.
* (S)-Hydroxyhexanoyl-CoA <=> 3-Oxohexanoyl-CoA. (S)-Hydroxyhexanoyl-CoA + NAD+ <=> 3-Oxohexanoyl-CoA + NADH + H+ (R04748, EC 1.1.1.35). Catalysed by 3-hydroxyacyl-CoA dehydrogenase: AS202_12945.
* 3-Oxohexanoyl-CoA <=> Butanoyl-CoA + Acetyl-CoA. Acetyl-CoA + Butanoyl-CoA <=> CoA + 3-Oxohexanoyl-CoA (R01177, EC 2.3.1.16, 2.3.1.9). Catalysed by acetyl-CoA C-acetyltransferase: AS202_00670; acetyl-CoA acyltransferase: AS202_12940.
* (S)-3-Hydroxybutanoyl-CoA <=> Acetoacetyl-CoA. (S)-3-Hydroxybutanoyl-CoA + NAD+ <=> Acetoacetyl-CoA + NADH + H+ (R01975, EC 1.1.1.35). Catalysed by 3-hydroxyacyl-CoA dehydrogenase: AS202_12945.
* Acetoacetyl-CoA <=> Acetyl-CoA. 2 Acetyl-CoA <=> CoA + Acetoacetyl-CoA (R00238, EC 2.3.1.16, 2.3.1.9). Catalysed by acetyl-CoA C-acetyltransferase: AS202_00670; acetyl-CoA acyltransferase: AS202_12940.
* Hexadecanoic acid => Palmitoyl-CoA. ATP + Hexadecanoic acid + CoA <=> AMP + Palmitoyl-CoA + Diphosphate (R01280, EC 6.2.1.3). Catalysed by long-chain-fatty-acid---CoA ligase: AS202_12955.
* Hexadecanoyl-[acp] => 3-Oxostearoyl-[acp]. Hexadecanoyl-[acp] + Malonyl-[acyl-carrier protein] <=> 3-Oxostearoyl-[acp] + Acyl-carrier protein + CO2 (R07762, EC 2.3.1.179, 2.3.1.41). Catalysed by 3-oxoacyl-[acyl-carrier-protein] synthase I: AS202_05555; 3-oxoacyl-[acyl-carrier-protein] synthase II: AS202_04600, AS202_05475, AS202_05480, AS202_17075.
* 3-Oxostearoyl-[acp] => (3R)-3-Hydroxyoctadecanoyl-[acyl-carrier protein]. 3-Oxostearoyl-[acp] + NADPH + H+ <=> (3R)-3-Hydroxyoctadecanoyl-[acyl-carrier protein] + NADP+ (R07763, EC 1.1.1.100). Catalysed by 3-oxoacyl-[acyl-carrier protein] reductase: AS202_05560, AS202_19090.
* (3R)-3-Hydroxyoctadecanoyl-[acyl-carrier protein] => (2E)-Octadecenoyl-[acp]. (3R)-3-Hydroxyoctadecanoyl-[acyl-carrier protein] <=> (2E)-Octadecenoyl-[acp] + H2O (R07764, EC 2.3.1.-, 4.2.1.-). Catalysed by 3-hydroxyacyl-[acyl-carrier-protein] dehydratase: AS202_05445.
* (2E)-Octadecenoyl-[acp] => Octadecanoyl-[acyl-carrier protein]. (2E)-Octadecenoyl-[acp] + NADH + H+ <=> Octadecanoyl-[acyl-carrier protein] + NAD+ (R07765, EC 1.3.1.9). Catalysed by enoyl-[acyl-carrier protein] reductase II: AS202_19530.
* Links Octadecanoyl-[acyl-carrier protein] and Oleoyl-[acyl-carrier protein]. Octadecanoyl-[acyl-carrier protein] + 2 Reduced ferredoxin + Oxygen + 2 H+ <=> Oleoyl-[acyl-carrier protein] + 2 Oxidized ferredoxin + 2 H2O (R03370, EC 1.14.19.2). Catalysed by acyl-[acyl-carrier protein] desaturase: AS202_04655.

[Modules complete in this genome]
* beta-Oxidation, acyl-CoA synthesis (M00086)
* Fatty acid biosynthesis, initiation (M00082)
* Fatty acid biosynthesis, elongation (M00083)
